# Propanoate metabolism - Glaesserella parasuis KL0318
KEGG pathway hpak00640
Organism: Glaesserella parasuis KL0318 (Prokaryotes > Bacteria > other Gammaproteobacteria > Glaesserella)
Projected from a reference pathway through KEGG orthologs, so not all of it need apply to this organism.
Class: Metabolism > Carbohydrate metabolism

Reactions:
- Propenoyl-CoA <=> 3-Hydroxypropionyl-CoA. 3-Hydroxypropionyl-CoA <=> Propenoyl-CoA + H2O (R03045, EC 4.2.1.17). Catalysed by 3-hydroxyacyl-CoA dehydrogenase / enoyl-CoA hydratase / 3-hydroxybutyryl-CoA epimerase: JT17_00060.
- 3-Oxopropanoate => Acetyl-CoA. 3-Oxopropanoate + CoA + NAD+ <=> Acetyl-CoA + CO2 + NADH + H+ (R00705, EC 1.2.1.18, 1.2.1.27). Catalysed by malonate-semialdehyde dehydrogenase (acetylating) / methylmalonate-semialdehyde dehydrogenase: JT17_07275.
- 3-Oxopropanoate => Acetyl-CoA. 3-Oxopropanoate + CoA + NADP+ <=> Acetyl-CoA + CO2 + NADPH + H+ (R00706, EC 1.2.1.18). Catalysed by malonate-semialdehyde dehydrogenase (acetylating) / methylmalonate-semialdehyde dehydrogenase: JT17_07275.
- (Z)-But-2-ene-1,2,3-tricarboxylate <=> (2S,3R)-3-Hydroxybutane-1,2,3-tricarboxylate. (2S,3R)-3-Hydroxybutane-1,2,3-tricarboxylate <=> (Z)-But-2-ene-1,2,3-tricarboxylate + H2O (R04425, EC 4.2.1.99). Catalysed by aconitate hydratase 2 / 2-methylisocitrate dehydratase: JT17_03750.
- Propanoyl phosphate <=> Propanoyl-CoA. Propanoyl-CoA + Orthophosphate <=> Propanoyl phosphate + CoA (R00921, EC 2.3.1.8). Catalysed by phosphate acetyltransferase: JT17_01620.
- 2-Oxobutanoate <=> Propanoyl-CoA. 2-Oxobutanoate + CoA <=> Propanoyl-CoA + Formate (R06987, EC 2.3.1.54). Catalysed by formate C-acetyltransferase: JT17_02820.
- Enzyme N6-(dihydrolipoyl)lysine => Enzyme N6-(lipoyl)lysine. Enzyme N6-(dihydrolipoyl)lysine + NAD+ <=> Enzyme N6-(lipoyl)lysine + NADH + H+ (R07618, EC 1.8.1.4). Catalysed by dihydrolipoyl dehydrogenase: JT17_01165.
- Propanoate <=> Propanoyl phosphate. ATP + Propanoate <=> ADP + Propanoyl phosphate (R01353, EC 2.7.2.1). Catalysed by acetate kinase: JT17_01625.
- Acetyl-CoA => Malonyl-CoA. ATP + Acetyl-CoA + HCO3- <=> ADP + Orthophosphate + Malonyl-CoA (R00742, EC 6.4.1.2). Catalysed by acetyl-CoA carboxylase, biotin carboxylase subunit: JT17_08735; acetyl-CoA carboxylase carboxyl transferase subunit alpha: JT17_04755; acetyl-CoA carboxylase carboxyl transferase subunit beta: JT17_01590; acetyl-CoA carboxylase biotin carboxyl carrier protein: JT17_08730.
- (S)-Methylmalonate semialdehyde => Propanoyl-CoA. (S)-Methylmalonate semialdehyde + CoA + NAD+ <=> Propanoyl-CoA + CO2 + NADH + H+ (R00935, EC 1.2.1.27). Catalysed by malonate-semialdehyde dehydrogenase (acetylating) / methylmalonate-semialdehyde dehydrogenase: JT17_07275.
- Succinate <=> Succinyl-CoA. ATP + Succinate + CoA <=> ADP + Orthophosphate + Succinyl-CoA (R00405, EC 6.2.1.5). Catalysed by succinyl-CoA synthetase alpha subunit: JT17_00150; succinyl-CoA synthetase beta subunit: sucC (JT17_00155).
